Lactobacillus rhamnosus L35 (Tjmoutinho/Lactobacillus): Histidine metabolism
Organism: Lacticaseibacillus rhamnosus
15 reactions and 15 genes.
The model file names no subsystems; reactions are grouped by the subsystem or pathway that their identifiers have in BiGG, VMH, KEGG or MetaCyc, so a group may be only a fragment of its pathway.

1. 5-Amino-2-oxopentanoate:2-oxoglutarate aminotransferase (rxn02320_c), EC 2.6.1.9
   2-Oxoglutarate + L-histidinol-phosphate <=> L-Glutamate + imidazole acetol-phosphate  (cytosol)
   Genes: 1390383_._3_._peg_._1026 or 1390383_._3_._peg_._1036

2. N-Formyl-L-glutamate amidohydrolase (rxn00375_c), EC 3.5.1.68
   H2O + N-Formyl-L-glutamate <=> L-Glutamate + Formate  (cytosol)
   Genes: 1390383_._3_._peg_._912

3. N-Formimino-L-glutamate formiminohydrolase (rxn01639_c), EC 3.5.3.8
   L-Glutamate + Formamide => H2O + N-Formimino-L-glutamate  (cytosol)
   Genes: 1390383_._3_._peg_._701

4. 5-Formiminotetrahydrofolate:L-glutamate N-formiminotransferase (rxn01641_c), EC 2.1.2.5
   L-Glutamate + 5-Formiminotetrahydrofolate <=> Tetrahydrofolate + N-Formimino-L-glutamate  (cytosol)
   Genes: 1390383_._3_._peg_._837

5. N-Formyl-L-aspartate amidohydrolase (rxn00376_c), EC 3.5.1.15, 3.5.1.8
   H2O + N-Formyl-L-aspartate <=> L-Aspartate + Formate  (cytosol)
   Genes: 1390383_._3_._peg_._2573

6. 1-(5-phospho-D-ribosyl)-ATP:diphosphate phospho-alpha-D-ribosyl-transferase (rxn00789_c), EC 2.4.2.17
   ATP + PRPP => PPi + H+ + Phosphoribosyl-ATP  (cytosol)
   Genes: 1390383_._3_._peg_._1027

7. Phosphoribosyl-ATP pyrophosphohydrolase (rxn02834_c), EC 3.6.1.31
   H2O + Phosphoribosyl-ATP => PPi + 2 H+ + Phosphoribosyl-AMP  (cytosol)
   Genes: (1390383_._3_._peg_._1034 or 1390383_._3_._peg_._1035) and 1390383_._3_._peg_._1034

8. 1-(5-phospho-D-ribosyl)-AMP 1,6-hydrolase (rxn02835_c), EC 3.5.4.19
   H2O + Phosphoribosyl-AMP <=> phosphoribosylformiminoaicar-phosphate  (cytosol)
   Genes: (1390383_._3_._peg_._1034 or 1390383_._3_._peg_._1035) and 1390383_._3_._peg_._1034

9. N-(5'-Phospho-D-ribosylformimino)-5-amino-1- (5''-phospho-D-ribosyl)-4-imidazolecarboxamide ketol-isomerase (rxn03175_c), EC 5.3.1.16
   H+ + phosphoribosylformiminoaicar-phosphate <=> phosphoribulosylformimino-AICAR-phosphate  (cytosol)
   Genes: 1390383_._3_._peg_._1032

10. Imidazole-glycerol-3-phosphate synthase (rxn03135_c), EC 2.4.2.-, 4.1.3.-, 4.3.2.10
   L-Glutamine + phosphoribulosylformimino-AICAR-phosphate => L-Glutamate + 2 H+ + D-erythro-imidazol-glycerol-phosphate + AICAR  (cytosol)
   Genes: 1390383_._3_._peg_._1033

11. D-erythro-1-(Imidazol-4-yl)glycerol 3-phosphate hydro-lyase (rxn02473_c), EC 4.2.1.19
   D-erythro-imidazol-glycerol-phosphate => H2O + imidazole acetol-phosphate  (cytosol)
   Genes: 1390383_._3_._peg_._1030

12. L-Histidinol-phosphate phosphohydrolase (rxn02160_c), EC 3.1.3.15
   H2O + L-histidinol-phosphate => Phosphate + L-Histidinol  (cytosol)
   Genes: 1390383_._3_._peg_._1252

13. L-Histidinol:NAD+ oxidoreductase (rxn02159_c), EC 1.1.1.23
   NAD + L-Histidinol <=> NADH + H+ + L-Histidinal  (cytosol)
   Genes: 1390383_._3_._peg_._1029 or 1390383_._3_._peg_._1029

14. L-Histidinal:NAD+ oxidoreductase (rxn00863_c), EC 1.1.1.23
   H2O + NAD + L-Histidinal => NADH + 2 H+ + L-Histidine  (cytosol)
   Genes: 1390383_._3_._peg_._1029 or 1390383_._3_._peg_._1029

15. beta-Alanyl-N(pai)-methyl-L-histidine hydrolase (rxn02353_c), EC 3.4.13.20, 3.4.13.5
   H2O + Anserine <=> beta-Alanine + 1-Methylhistidine  (cytosol)
   Genes: 1390383_._3_._peg_._1706

Genes: 1390383_._3_._peg_._1026, 1390383_._3_._peg_._1036, 1390383_._3_._peg_._1027, 1390383_._3_._peg_._1252, 1390383_._3_._peg_._1029, 1390383_._3_._peg_._912, 1390383_._3_._peg_._1034, 1390383_._3_._peg_._1035, 1390383_._3_._peg_._1706, 1390383_._3_._peg_._1032, 1390383_._3_._peg_._2573, 1390383_._3_._peg_._1033, 1390383_._3_._peg_._701, 1390383_._3_._peg_._1030, 1390383_._3_._peg_._837